Glycolysis / Gluconeogenesis in Borreliella burgdorferi
Subsystem of 139.96 (emmamglass/PATHGENN), a genome-scale metabolic model of Borreliella burgdorferi. It holds 18 reactions and 19 genes.
The model file names no subsystems; reactions are grouped by the subsystem or pathway that their identifiers have in BiGG, VMH, KEGG or MetaCyc, so a group may be only a fragment of its pathway.
Identifiers like bbz:BbuZS7_0665 are KEGG genes, often of other species, which seem to stand in for this genome's matching genes.

1. Protein-N(pai)-phosphohistidine:sugar N(pai)-phosphotransferase, EC 2.7.1.69
   Protein N-pros-phosphohistidine + ALPHA-D-GLUCOSE <-> Protein histidine + 6-O-phosphonato-alpha-D-glucopyranose  (cytosol)
   Genes: bbz:BbuZS7_0665 or bbu:BB_0116 or bbu:BB_B29 or bbu:BB_0559

2. Protein-N(pai)-phosphohistidine:sugar N(pai)-phosphotransferase, EC 2.7.1.69
   Salicin + Protein N-pros-phosphohistidine <-> Salicin-6P + Protein histidine  (cytosol)
   Genes: bbu:BB_0559

3. Protein-N(pai)-phosphohistidine:sugar N(pai)-phosphotransferase, EC 2.7.1.69
   Ursin + Protein N-pros-phosphohistidine <-> Arbutin-6P + Protein histidine  (cytosol)
   Genes: bbu:BB_0559

4. RXN-6182, EC 5.3.1.9
   6-O-phosphonato-alpha-D-glucopyranose <-> 6-O-phosphonato-beta-D-fructofuranose  (cytosol)
   Genes: bbu:BB_0730 or bcw:Q7M_741

5. 6-phosphofructokinase, EC 2.7.1.11
   ATP + 6-O-phosphonato-beta-D-fructofuranose <-> ADP + H+ + 1,6-di-O-phosphonato-beta-D-fructofuranose  (cytosol)
   Genes: bbu:BB_0727

6. 1,6-Diphosphofructose aldolase, EC 4.1.2.13
   1,6-di-O-phosphonato-beta-D-fructofuranose <-> Glycerone-phosphate + Glyceraldehyde3-phosphate  (cytosol)
   Genes: bbu:BB_0445

7. Triosephosphate Isomerase, EC 5.3.1.1
   Glyceraldehyde3-phosphate <-> Glycerone-phosphate  (cytosol)
   Genes: bbu:BB_0055

8. 3-phosphoglyceraldehyde dehydrogenase, EC 1.2.1.12, 1.2.1.59
   NAD + Glyceraldehyde3-phosphate + Phosphate <-> NADH + 1,3-Bisphospho-D-glycerate + H+  (cytosol)
   Genes: bbu:BB_0057

9. 3-PGK, EC 2.7.2.3
   3-Phosphoglycerate + ATP <-> ADP + 1,3-Bisphospho-D-glycerate  (cytosol)
   Genes: bbu:BB_0056

10. ATP:alpha-D-glucose 6-phosphotransferase, EC 2.7.1.1, 2.7.1.2
   ATP + ALPHA-D-GLUCOSE <-> ADP + H+ + 6-O-phosphonato-alpha-D-glucopyranose  (cytosol)
   Genes: bce:BC0441 or plw:D5F53_09795

11. (S)-Lactate:NAD+ oxidoreductase, EC 1.1.1.27
   L-Lactate + NAD <-> NADH + Pyruvate + H+  (cytosol)
   Genes: bbz:BbuZS7_0087

12. ATP:pyruvate 2-O-phosphotransferase, EC 2.7.1.40
   ADP + Phosphoenolpyruvate + H+ <-> ATP + Pyruvate  (cytosol)
   Genes: bbu:BB_0348

13. Phosphoglucomutase, EC 5.4.2.2, 5.4.2.5
   Glucose-1-phosphate <-> D-glucose-6-phosphate  (cytosol)
   Genes: bbur:L144_00025 or scou:SCORR_v1c07590

14. Glucose-6-Phosphate Isomerase, EC 5.1.3.15, 5.3.1.9
   D-glucose-6-phosphate <-> beta-D-Glucose 6-phosphate  (cytosol)
   Genes: bbu:BB_0730 or bcw:Q7M_741

15. Glucose-6-Phosphate Isomerase, EC 5.3.1.9
   beta-D-Glucose 6-phosphate <-> D-fructose-6-phosphate  (cytosol)
   Genes: bbu:BB_0730 or bcw:Q7M_741

16. Glucokinase, EC 2.7.1.1, 2.7.1.2
   beta-D-Glucose + ATP <-> ADP + H+ + beta-D-Glucose 6-phosphate  (cytosol)
   Genes: bce:BC0441 or plw:D5F53_09795

17. 2-Phospho-D-glycerate 2,3-phosphomutase, EC 5.4.2.1, 5.4.2.11, 5.4.2.12
   3-Phosphoglycerate <-> 2-Phospho-D-glycerate  (cytosol)
   Genes: bbn:BbuN40_0658

18. 14-3-2-protein, EC 4.2.1.11
   2-Phospho-D-glycerate <-> H2O + Phosphoenolpyruvate  (cytosol)
   Genes: bbz:BbuZS7_0341

Genes: bbu:BB_0057, bbu:BB_0348, bbz:BbuZS7_0665, bbu:BB_0116, bbu:BB_B29, bbu:BB_0559, bbu:BB_0445, bbu:BB_0730, bcw:Q7M_741, bbz:BbuZS7_0087, bbu:BB_0056, bbur:L144_00025, scou:SCORR_v1c07590, bbz:BbuZS7_0341, bbn:BbuN40_0658, bce:BC0441, plw:D5F53_09795, bbu:BB_0727, bbu:BB_0055